De Novo Triacylglycerol Biosynthesis TG(20:3(8Z,11Z,14Z)/20:5(5Z,8Z,11Z,14Z,17Z)/22:0) (SMP0092007, PW093028)

Organism: Rattus norvegicus
Category: Metabolic

Summary:
A triglyceride (TG, triacylglycerol, TAG, or triacylglyceride) is an ester derived from glycerol and three fatty acids. Triglycerides are the main constituents of body fat in humans and other animals, as well as vegetable fat. They are also present in the blood to enable the bidirectional transference of adipose fat and blood glucose from the liver, and are a major component of human skin oils (Wikipedia). De novo biosynthesis of triglycerides is also known as the phosphatidic acid pathway, and it is mainly associated with the liver and adipose tissue. All membrane-localized enzymes are coloured dark green in the image. First, dihydroxyacetone phosphate (or glycerone phosphate) from glycolysis is used by the cytosolic enzyme glycerol-3-phosphate dehydrogenase [NAD(+)] to synthesize sn-glycerol 3-phosphate. Second, the mitochondrial outer membrane enzyme glycerol-3-phosphate acyltransferase esterifies an acyl-group to the sn-1 position of sn-glycerol 3-phosphate to form 1-acyl-sn-glycerol 3-phosphate (lysophosphatidic acid or LPA). The next three steps are localized to the endoplasmic reticulum membrane. The enzyme 1-acyl-sn-glycerol-3-phosphate acyltransferase converts LPA into phosphatidic acid (1,2-diacyl-sn-glycerol 3-phosphate) by esterifying an acyl-group to the sn-2 position of the glycerol backbone. Next, magnesium-dependent phosphatidate phosphatase catalyzes the conversion of phosphatidic acid into diacylglycerol. Last, the enzyme diacylglycerol O-acyltransferase synthesizes triacylglycerol from diacylglycerol and a fatty acyl-CoA.

Reactions:
1. NADH + Dihydroxyacetone phosphate + Hydrogen Ion => NAD + Glycerol 3-phosphate; enzyme: Glycerol-3-phosphate dehydrogenase [NAD(+)], cytoplasmic (Gpd1l)
2. Dihomo-gamma-Linolenoyl-CoA + Glycerol 3-phosphate => Coenzyme A + LPA(20:3(8Z,11Z,14Z)/0:0); enzyme: Glycerol-3-phosphate acyltransferase 2, mitochondrial (Gpat2)
3. Transport: LPA(20:3(8Z,11Z,14Z)/0:0) [Mitochondrial Outer Membrane] => LPA(20:3(8Z,11Z,14Z)/0:0) [Endoplasmic Reticulum Membrane]
4. Eicosapentaenoyl-CoA + LPA(20:3(8Z,11Z,14Z)/0:0) => Coenzyme A + PA(20:3(8Z,11Z,14Z)/20:5(5Z,8Z,11Z,14Z,17Z)); enzyme: 1-acylglycerol-3-phosphate O-acyltransferase 1
5. Water + PA(20:3(8Z,11Z,14Z)/20:5(5Z,8Z,11Z,14Z,17Z)) => DG(20:3(8Z,11Z,14Z)/20:5(5Z,8Z,11Z,14Z,17Z)/0:0) + Phosphate; enzyme: Lipin 2
6. DG(20:3(8Z,11Z,14Z)/20:5(5Z,8Z,11Z,14Z,17Z)/0:0) + Docosanoyl-CoA => Coenzyme A + TG(20:3(8Z,11Z,14Z)/20:5(5Z,8Z,11Z,14Z,17Z)/22:0); enzyme: Diacylglycerol O-acyltransferase (Dgat1)

Linked pathways:
Glycolysis via Dihydroxyacetone phosphate

Proteins:
Glycerol-3-phosphate dehydrogenase [NAD(+)] (Gpd1l, D3ZAP9); Glycerol-3-phosphate acyltransferase 2, mitochondrial (Gpat2, D3ZI76); 1-acylglycerol-3-phosphate O-acyltransferase 1; Lipin 2; Diacylglycerol O-acyltransferase 1 (Dgat1, Q9ERM3)

Metabolites:
Coenzyme A; DG(20:3(8Z,11Z,14Z)/20:5(5Z,8Z,11Z,14Z,17Z)/0:0); Dihomo-gamma-Linolenoyl-CoA; Dihydroxyacetone phosphate; Docosanoyl-CoA; Eicosapentaenoyl-CoA; Glycerol 3-phosphate; Hydrogen Ion; LPA(20:3(8Z,11Z,14Z)/0:0); NAD; NADH; PA(20:3(8Z,11Z,14Z)/20:5(5Z,8Z,11Z,14Z,17Z)); Phosphate; TG(20:3(8Z,11Z,14Z)/20:5(5Z,8Z,11Z,14Z,17Z)/22:0); Water